DU_145_Zielinski_2017_core (PhysiCelldFBA/dfba_sbml_models): Sphingolipid metabolism
Organism: Homo sapiens
5 reactions and 5 genes.
The model file names no subsystems; reactions are grouped by the subsystem or pathway that their identifiers have in BiGG, VMH, KEGG or MetaCyc, so a group may be only a fragment of its pathway.

- H+ + Palmitoyl-CoA (n-C16:0CoA) + L-Serine → 3-Dehydrosphinganine + CO2 + CoA in the cytosol. serine C-palmitoyltransferase (EC 2.3.1.50), encoded by SPTLC1 and SPTLC2.
- 3-Dehydrosphinganine + H+ + NADH → NAD+ + Sphinganine in the cytosol. 3-Dehydrosphinganine reductase (EC 1.1.1.102), encoded by KDSR.
- R total Coenzyme A + Sphinganine → CoA + dihydroceramide (homo sapiens) + H+ in the cytosol. dihydrosphingosine N-acyltransferase, no gene assigned.
- dihydroceramide (homo sapiens) + NAD+ → ceramide (homo sapiens) + H+ + NADH in the cytosol. dihydroceramide desaturase, encoded by DEGS1 or DEGS1.
- ceramide (homo sapiens) + Phosphatidylcholine (homo sapiens) → diacylglycerol (homo sapiens) + sphingomyelin (homo sapiens) in the cytosol. Sphingomyelin synthase (homo sapiens), encoded by SGMS1.

Genes: KDSR, DEGS1, SPTLC1, SPTLC2, SGMS1